Glycerophospholipid metabolism in Limosilactobacillus reuteri subsp. suis
Subsystem of Lactobacillus reuteri ATCC 53608 (Tjmoutinho/Lactobacillus), a genome-scale metabolic model of Limosilactobacillus reuteri subsp. suis. It holds 8 reactions and 5 genes.
The model file names no subsystems; reactions are grouped by the subsystem or pathway that their identifiers have in BiGG, VMH, KEGG or MetaCyc, so a group may be only a fragment of its pathway.

reaction | equation | compartment | EC | gene rule | PMID
sn-Glycero-3-phosphocholine glycerophosphohydrolase | H2O + Glycerophosphocholine => H+ + Glycerol-3-phosphate + Choline | cytosol | 3.1.4.2, 3.1.4.46 | 927703_._3_._peg_._1066 | -
sn-Glycerol-3-phosphate:NADP+ 2-oxidoreductase | NADP + Glycerol-3-phosphate <=> NADPH + H+ + Glycerone-phosphate | cytosol | 1.1.1.94 | 927703_._3_._peg_._1690 or 927703_._3_._peg_._1690 | -
sn-Glycerol-3-phosphate:NAD+ 2-oxidoreductase | NAD + Glycerol-3-phosphate <=> NADH + H+ + Glycerone-phosphate | cytosol | 1.1.1.8, 1.1.1.94 | 927703_._3_._peg_._1690 or 927703_._3_._peg_._1690 | -
sn-Glycero-3-phosphoethanolamine glycerophosphohydrolase | H2O + Glycerophosphoethanolamine <=> H+ + Glycerol-3-phosphate + Aminoethanol | cytosol | 3.1.4.2, 3.1.4.46 | 927703_._3_._peg_._1066 | -
CTP:sn-glycerol-3-phosphate cytidylyltransferase | CTP + Glycerol-3-phosphate => PPi + CDPglycerol | cytosol | 2.7.7.39 | - | -
ethanolamine ammonia-lyase (acetaldehyde-forming) | Aminoethanol <=> NH3 + Acetaldehyde | cytosol | 4.3.1.7 | 927703_._3_._peg_._1354 | -
ATP:choline phosphotransferase | ATP + Choline <=> ADP + H+ + Phosphocholine | cytosol | 2.7.1.32 | 927703_._3_._peg_._113 | -
CTP:ethanolamine-phosphate cytidylyltransferase | CTP + Phosphoethanolamine <=> PPi + CDPethanolamine | cytosol | 2.7.7.14 | 927703_._3_._peg_._1240 | -